# Carbon fixation in photosynthetic organisms - Aeromonas hydrophila AL06-06
KEGG pathway ahh00710
Organism: Aeromonas hydrophila AL06-06 (Prokaryotes > Bacteria > other Gammaproteobacteria > Aeromonas)
Derived from the reference map by orthology, which does not show that the pathway is active here.
Only part of this genome's gene assignments is listed here.
Class: Metabolism > Energy metabolism

[CAM (Crassulacean acid metabolism), dark (module M00168, complete in this genome)]
1) Phosphoenolpyruvate + CO2 => Oxaloacetate. Orthophosphate + Oxaloacetate <=> H2O + Phosphoenolpyruvate + CO2 (R00345, EC 4.1.1.31). Catalysed by phosphoenolpyruvate carboxylase: RY45_03395.
2) Oxaloacetate => (S)-Malate. (S)-Malate + NAD+ <=> Oxaloacetate + NADH + H+ (R00342, EC 1.1.1.37). Catalysed by malate dehydrogenase: RY45_03740.

[Reductive pentose phosphate cycle (Calvin cycle) (module M00165, partly present)]
1) CO2 + D-Ribulose 1,5-bisphosphate => 3-Phospho-D-glycerate. Reaction R00024.
2) 3-Phospho-D-glycerate => 3-Phospho-D-glyceroyl phosphate. ATP + 3-Phospho-D-glycerate <=> ADP + 3-Phospho-D-glyceroyl phosphate (R01512, EC 2.7.2.3). Catalysed by phosphoglycerate kinase: RY45_04405.
3) 3-Phospho-D-glyceroyl phosphate => D-Glyceraldehyde 3-phosphate. D-Glyceraldehyde 3-phosphate + Orthophosphate + NAD+ <=> 3-Phospho-D-glyceroyl phosphate + NADH + H+ (R01061, EC 1.2.1.12). Catalysed by glyceraldehyde 3-phosphate dehydrogenase (phosphorylating): RY45_17330, RY45_18575.
4) D-Glyceraldehyde 3-phosphate <=> Glycerone phosphate (R01015, EC 5.3.1.1). Catalysed by triosephosphate isomerase (TIM): RY45_10955, RY45_17065.
5) D-Glyceraldehyde 3-phosphate + Glycerone phosphate => D-Fructose 1,6-bisphosphate. D-Fructose 1,6-bisphosphate <=> Glycerone phosphate + D-Glyceraldehyde 3-phosphate (R01068, EC 4.1.2.13). Catalysed by fructose-bisphosphate aldolase, class II: RY45_04410.
6) D-Fructose 1,6-bisphosphate => D-Fructose 6-phosphate. D-Fructose 1,6-bisphosphate + H2O <=> D-Fructose 6-phosphate + Orthophosphate (R00762, EC 3.1.3.11). Catalysed by fructose-1,6-bisphosphatase II: RY45_02640; fructose-1,6-bisphosphatase I: RY45_12660.
7) D-Fructose 6-phosphate + D-Glyceraldehyde 3-phosphate <=> D-Erythrose 4-phosphate + D-Xylulose 5-phosphate (R01067, EC 2.2.1.1). Catalysed by transketolase: RY45_16105.
8) D-Erythrose 4-phosphate + Glycerone phosphate => Sedoheptulose 1,7-bisphosphate. Sedoheptulose 1,7-bisphosphate <=> Glycerone phosphate + D-Erythrose 4-phosphate (R01829, EC 4.1.2.13). Catalysed by fructose-bisphosphate aldolase, class II: RY45_04410.
9) From the product of step 7: D-Erythrose 4-phosphate + D-Fructose 6-phosphate => Sedoheptulose 7-phosphate + D-Glyceraldehyde 3-phosphate. Sedoheptulose 7-phosphate + D-Glyceraldehyde 3-phosphate <=> D-Erythrose 4-phosphate + D-Fructose 6-phosphate (R08575, EC 2.2.1.2). Catalysed by transaldolase: RY45_16195.
10) From the product of step 8: Sedoheptulose 1,7-bisphosphate => Sedoheptulose 7-phosphate. Reaction R01845.
11) Sedoheptulose 7-phosphate + D-Glyceraldehyde 3-phosphate <=> D-Ribose 5-phosphate + D-Xylulose 5-phosphate (R01641, EC 2.2.1.1). Catalysed by transketolase: RY45_16105.
12) D-Ribose 5-phosphate <=> D-Ribulose 5-phosphate (R01056, EC 5.3.1.6). Catalysed by ribose 5-phosphate isomerase A: RY45_14350.
13) From the product of step 11: D-Xylulose 5-phosphate => D-Ribulose 5-phosphate. D-Ribulose 5-phosphate <=> D-Xylulose 5-phosphate (R01529, EC 5.1.3.1). Catalysed by ribulose-phosphate 3-epimerase: RY45_16430.
14) D-Ribulose 5-phosphate => D-Ribulose 1,5-bisphosphate. ATP + D-Ribulose 5-phosphate <=> ADP + D-Ribulose 1,5-bisphosphate (R01523, EC 2.7.1.19). Catalysed by phosphoribulokinase: RY45_05430.

[Further reactions]
* Oxaloacetate => Phosphoenolpyruvate. ATP + Oxaloacetate <=> ADP + Phosphoenolpyruvate + CO2 (R00341, EC 4.1.1.49). Catalysed by phosphoenolpyruvate carboxykinase (ATP): RY45_03265.
* (S)-Malate <=> Pyruvate + CO2. (S)-Malate + NADP+ <=> Pyruvate + CO2 + NADPH + H+ (R00216, EC 1.1.1.40). Catalysed by malate dehydrogenase (oxaloacetate-decarboxylating)(NADP+): RY45_21775.

[Modules complete in this genome]
* CAM (Crassulacean acid metabolism), dark (M00168)
